SRR9274659.asm1 (Gibbons-Lab/2021_microbiome_course_data): Transport, solvent extrusion
Organism: an organism or community that the file does not name
16 reactions and 6 genes.
The model file names no subsystems; reactions are grouped by the subsystem or pathway that their identifiers have in BiGG, VMH, KEGG or MetaCyc, so a group may be only a fragment of its pathway.

reaction | equation | compartment | EC | gene rule | PMID
APCt5: Ampicilin  transport out via proton antiport TtgABC system  cytoplasmexternal | Ampicillin [cytosol] + H+ [periplasm] => Ampicillin [extracellular space] + H+ [cytosol] | several | - | k141_38_233 or (k141_21_256 and k141_24_55 and k141_9_140) | -
APCt6: Ampicilin  transport out via proton antiport TtgABC system  periplasmexternal | Ampicillin [periplasm] + H+ [periplasm] => Ampicillin [extracellular space] + H+ [cytosol] | several | - | k141_38_233 or (k141_21_256 and k141_24_55 and k141_9_140) | -
CMt2ex: Chloramphenicol extrusion | Chloramphenicol [cytosol] + H+ [periplasm] => Chloramphenicol [extracellular space] + H+ [cytosol] | several | - | k141_38_233 or (k141_21_256 and k141_24_55 and k141_9_140) | -
CMtexabc: Chloramphenicol extrusion via ABC system | ATP [cytosol] + Chloramphenicol [cytosol] + H2O [cytosol] => ADP [cytosol] + Chloramphenicol [extracellular space] + H+ [cytosol] + Phosphate [cytosol] | several | - | k141_1_42 | -
FALDep: Formaldehyde extrusion pump | Formaldehyde [cytosol] + H+ [periplasm] => Formaldehyde [extracellular space] + H+ [cytosol] | several | - | k141_24_55 and k141_9_140 | -
FALDtpp2: Formaldehyde extrusion  pp | Formaldehyde [cytosol] + H+ [periplasm] => Formaldehyde [periplasm] + H+ [cytosol] | several | - | k141_4_137 | -
INDOLEt5: Indole transport out via proton antiport  cytosolexternal | H+ [periplasm] + Indole [cytosol] => H+ [cytosol] + Indole [extracellular space] | several | - | k141_38_233 or (k141_21_256 and k141_24_55 and k141_9_140) | -
INDOLEt6: Indole transport out via proton antiport  periplasmexternal | H+ [periplasm] + Indole [periplasm] => H+ [cytosol] + Indole [extracellular space] | several | - | k141_38_233 or (k141_21_256 and k141_24_55 and k141_9_140) | -
MXYLt5: M xylene  transport out via proton antiport  cytosolexternal | H+ [periplasm] + M-Xylene [cytosol] => H+ [cytosol] + M-Xylene [extracellular space] | several | - | k141_38_233 or (k141_21_256 and k141_24_55 and k141_9_140) | -
MXYLt6: M xylene transport out via proton antiport  periplasmexternal | H+ [periplasm] + M-Xylene [periplasm] => H+ [cytosol] + M-Xylene [extracellular space] | several | - | k141_38_233 or (k141_21_256 and k141_24_55 and k141_9_140) | -
PEALtabc: Phenylethanol extrusiont via ABC system | ATP [cytosol] + H2O [cytosol] + Phenylethyl alcohol [cytosol] => ADP [cytosol] + H+ [cytosol] + Phenylethyl alcohol [extracellular space] + Phosphate [cytosol] | several | - | k141_1_42 | -
PXYLt5: P xylene  transport out via proton antiport  cytosolexternal | H+ [periplasm] + P-methyltoluene [cytosol] => H+ [cytosol] + P-methyltoluene [extracellular space] | several | - | k141_38_233 or (k141_21_256 and k141_24_55 and k141_9_140) | -
PXYLt6: P xylene transport out via proton antiport  periplasmexternal | H+ [periplasm] + P-methyltoluene [periplasm] => H+ [cytosol] + P-methyltoluene [extracellular space] | several | - | k141_38_233 or (k141_21_256 and k141_24_55 and k141_9_140) | -
TOLt5: Toluene  transport out via proton antiport  cytosolexternal | H+ [periplasm] + Toluene [cytosol] => H+ [cytosol] + Toluene [extracellular space] | several | - | k141_38_233 or (k141_21_256 and k141_24_55 and k141_9_140) | -
TOLt6: Toluene transport out via proton antiport  periplasmexternal | H+ [periplasm] + Toluene [periplasm] => H+ [cytosol] + Toluene [extracellular space] | several | - | k141_38_233 or (k141_21_256 and k141_24_55 and k141_9_140) | -
TTRCYCt5: Tetracycline transport via TtgABC  system | H+ [periplasm] + Tetracycline [cytosol] => H+ [cytosol] + Tetracycline [extracellular space] | several | - | k141_38_233 or (k141_21_256 and k141_24_55 and k141_9_140) | -